Cardiolipin Biosynthesis CL(18:4(6Z,9Z,12Z,15Z)/18:4(6Z,9Z,12Z,15Z)/20:5(5Z,8Z,11Z,14Z,17Z)/18:2(9Z,12Z)) (SMP0660751)

Organism: Rattus norvegicus
Category: Metabolite Pathway / Metabolic

Summary:
Cardiolipin (CL) is an important component of the inner mitochondrial membrane where it constitutes about 20% of the total lipid composition. It is essential for the optimal function of numerous enzymes that are involved in mitochondrial energy metabolism (Wikipedia). Cardiolipin biosynthesis occurs mainly in the mitochondria, but there also exists an alternative synthesis route for CDP-diacylglycerol that takes place in the endoplasmic reticulum. This second route may supplement this pathway. All membrane-localized enzymes are coloured dark green in the image. First, dihydroxyacetone phosphate (or glycerone phosphate) from glycolysis is used by the cytosolic enzyme glycerol-3-phosphate dehydrogenase [NAD(+)] to synthesize sn-glycerol 3-phosphate. Second, the mitochondrial outer membrane enzyme glycerol-3-phosphate acyltransferase esterifies an acyl-group to the sn-1 position of sn-glycerol 3-phosphate to form 1-acyl-sn-glycerol 3-phosphate (lysophosphatidic acid or LPA). Third, the enzyme 1-acyl-sn-glycerol-3-phosphate acyltransferase converts LPA into phosphatidic acid (PA or 1,2-diacyl-sn-glycerol 3-phosphate) by esterifying an acyl-group to the sn-2 position of the glycerol backbone. PA is then transferred to the inner mitochondrial membrane to continue cardiolipin synthesis. Fourth, magnesium-dependent phosphatidate cytidylyltransferase catalyzes the conversion of PA into CDP-diacylglycerol. Fifth, CDP-diacylglycerol--glycerol-3-phosphate 3-phosphatidyltransferase synthesizes phosphatidylglycerophosphate (PGP). Sixth, phosphatidylglycerophosphatase and protein-tyrosine phosphatase dephosphorylates PGP to form phosphatidylglycerol (PG). Last, cardiolipin synthase catalyzes the synthesis of cardiolipin by transferring a phosphatidyl group from a second CDP-diacylglycerol to PG. It requires a divalent metal cation cofactor.

References:
PMID 15057822, PMID 22673903, PMID 15489334, PMID 15632090